# Cardiolipin Biosynthesis CL(i-12:0/15:0/i-16:0/19:0) (SMP0679745)

Organism: Rattus norvegicus
Category: Metabolite Pathway / Metabolic
Propagated by homology from SMP0232528

## Description
Cardiolipin (CL) is an important component of the inner mitochondrial membrane where it constitutes about 20% of the total lipid composition. It is essential for the optimal function of numerous enzymes that are involved in mitochondrial energy metabolism (Wikipedia). Cardiolipin biosynthesis occurs mainly in the mitochondria, but there also exists an alternative synthesis route for CDP-diacylglycerol that takes place in the endoplasmic reticulum. This second route may supplement this pathway. All membrane-localized enzymes are coloured dark green in the image. First, dihydroxyacetone phosphate (or glycerone phosphate) from glycolysis is used by the cytosolic enzyme glycerol-3-phosphate dehydrogenase [NAD(+)] to synthesize sn-glycerol 3-phosphate. Second, the mitochondrial outer membrane enzyme glycerol-3-phosphate acyltransferase esterifies an acyl-group to the sn-1 position of sn-glycerol 3-phosphate to form 1-acyl-sn-glycerol 3-phosphate (lysophosphatidic acid or LPA). Third, the enzyme 1-acyl-sn-glycerol-3-phosphate acyltransferase converts LPA into phosphatidic acid (PA or 1,2-diacyl-sn-glycerol 3-phosphate) by esterifying an acyl-group to the sn-2 position of the glycerol backbone. PA is then transferred to the inner mitochondrial membrane to continue cardiolipin synthesis. Fourth, magnesium-dependent phosphatidate cytidylyltransferase catalyzes the conversion of PA into CDP-diacylglycerol. Fifth, CDP-diacylglycerol--glycerol-3-phosphate 3-phosphatidyltransferase synthesizes phosphatidylglycerophosphate (PGP). Sixth, phosphatidylglycerophosphatase and protein-tyrosine phosphatase dephosphorylates PGP to form phosphatidylglycerol (PG). Last, cardiolipin synthase catalyzes the synthesis of cardiolipin by transferring a phosphatidyl group from a second CDP-diacylglycerol to PG. It requires a divalent metal cation cofactor.

## References
PMID 15057822, PMID 22673903, PMID 15489334, PMID 15632090